One subsystem of v4.1.2 (Halion1/dFBA-Y.lipo), a genome-scale metabolic model of Yarrowia lipolytica: 10 reactions and 11 genes.

reaction | equation | compartment | EC | gene rule | PMID
2-hexaprenyl-6-methoxyphenol monooxygenase | 2-hexaprenyl-6-methoxyphenol + oxygen → 2-hexaprenyl-6-methoxy-1,4-benzoquinone + H2O | mitochondrion | 1.14.13.-, 2.1.1.114, 2.1.1.201, 2.1.1.64, 2.7.-.- | YALI0F27247g and YALI0B15664g and YALI0A09042g and YALI0F27313g and YALI0C18205g and YALI0B15884g and YALI0E15224g | 15792955
2-hexaprenyl-6-methoxy-1,4-benzoquinone methyltransferase | 2-hexaprenyl-6-methoxy-1,4-benzoquinone + S-adenosyl-L-methionine → 2-hexaprenyl-6-methoxy-3-methyl-1,4-benzoquinone + H+ + S-adenosyl-L-homocysteine | mitochondrion | 1.14.13.-, 2.1.1.114, 2.1.1.201, 2.1.1.64, 2.7.-.- | YALI0F27247g and YALI0B15664g and YALI0A09042g and YALI0F27313g and YALI0C18205g and YALI0B15884g and YALI0E15224g | 15792955
quinone oxidoreductase | 2-hexaprenyl-6-methoxy-3-methyl-1,4-benzoquinone + H+ + NADH + oxygen → 2-hexaprenyl-5-hydroxy-6-methoxy-3-methyl-1,4-benzoquinone + H2O + NAD | mitochondrion | 1.14.13.-, 2.1.1.114, 2.1.1.201, 2.1.1.64, 2.7.-.- | YALI0F27247g and YALI0B15664g and YALI0A09042g and YALI0F27313g and YALI0C18205g and YALI0B15884g and YALI0E15224g | -
hexaprenyldihydroxybenzoate methyltransferase | 2-hexaprenyl-5-hydroxy-6-methoxy-3-methyl-1,4-benzoquinone + H+ + S-adenosyl-L-methionine → S-adenosyl-L-homocysteine + ubiquinol-6 | mitochondrion | 1.14.13.-, 2.1.1.114, 2.1.1.201, 2.1.1.64, 2.7.-.- | YALI0F27247g and YALI0B15664g and YALI0A09042g and YALI0F27313g and YALI0C18205g and YALI0B15884g and YALI0E15224g | -
hydroxybenzoate octaprenyltransferase | 4-hydroxybenzoate + hexaprenyl diphosphate → 3-hexaprenyl-4-hydroxybenzoic acid + diphosphate | mitochondrion | 2.5.1.39 | YALI0F05610g | -
S-adenosyl-L-methionine:3-hexaprenyl-4,5-dihydroxylate O-methyltransferase | 3-hexaprenyl-4,5-dihydroxybenzoic acid + S-adenosyl-L-methionine → 3-hexaprenyl-4-hydroxy-5-methoxybenzoic acid + H+ + S-adenosyl-L-homocysteine | mitochondrion | 1.14.13.-, 2.1.1.114, 2.1.1.201, 2.1.1.64, 2.7.-.- | YALI0F27247g and YALI0B15664g and YALI0A09042g and YALI0F27313g and YALI0C18205g and YALI0B15884g and YALI0E15224g | 15792955
2-aminoadipate transaminase | 2-oxoadipic acid + L-glutamate ⇌ 2-oxoglutarate + L-2-aminoadipate | cytoplasm | 2.6.1.39, 2.6.1.57, 2.6.1.7 | YALI0E08360g or YALI0E20977g or YALI0E28787g | 10714900, 19342587
phenylalanine transaminase | 2-oxoglutarate + L-phenylalanine ⇌ keto-phenylpyruvate + L-glutamate | cytoplasm | 2.6.1.39, 2.6.1.57 | YALI0E20977g | 9491082, 9491083
tyrosine transaminase | 3-(4-hydroxyphenyl)pyruvate + L-glutamate ⇌ 2-oxoglutarate + L-tyrosine | cytoplasm | 2.6.1.39, 2.6.1.57 | YALI0E20977g | 9491082, 9491083
tryptophan transaminase | 2-oxoglutarate + L-tryptophan → indole-3-pyruvate + L-glutamate | cytoplasm | 2.6.1.39, 2.6.1.57 | YALI0E20977g | 9491082, 9491083

Genes: YALI0E08360g, YALI0E20977g, YALI0E28787g, YALI0F27247g, YALI0B15664g, YALI0A09042g, YALI0F27313g, YALI0C18205g, YALI0B15884g, YALI0E15224g, YALI0F05610g

Subsystem: Ubiquinone and other terpenoid-quinone biosynthesis